ECOR31_model (tsuruubi/ECORMA): Alternate Carbon and Nitrogen source, Amines and Polyamines Metabolism
Organism: an organism or community that the file does not name
8 reactions and 4 genes.
The model file names no subsystems; reactions are grouped by the subsystem or pathway that their identifiers have in BiGG, VMH, KEGG or MetaCyc, so a group may be only a fragment of its pathway.

1. Betaine-aldehyde dehydrogenase (BETALDHy), EC 1.2.1.8
   Betaine aldehyde + H2O + NADP+ => Glycine betaine + 2 H+ + NADPH  (cytosol)
   Genes: ECOR31_cds_0820

2. Glycine betaine demethylase (GBDM)
   Glycine betaine + H2O + O2 => N,N-Dimethylglycine + Formaldehyde + Hydrogen peroxide  (cytosol)

3. Dimethylglycine dehydrogenase (DMGDH2)
   N,N-Dimethylglycine + H2O + NAD+ <=> Formaldehyde + H+ + NADH + Sarcosine  (cytosol)
   Genes: ECOR31_cds_0302 and ECOR31_cds_0612

4. CHOLINE-SULFATASE-RXN (CHOLSH), EC 3.1.6.6
   Choline sulfate + H2O => Choline + H+ + Sulfate  (cytosol)
   Genes: ECOR31_cds_3252

5. Carnitine 3 dehydrogenase (CRNDH)
   L-Carnitine + NAD+ => 3 dehydrocarnitine + H+ + NADH  (cytosol)

6. 3 oxoacid CoA transferase  Succinyl CoA dehydrocarnitine (OCOAT4)
   3 dehydrocarnitine + Succinyl-CoA => 3 dehydrocarnitine coenzyme A + Succinate  (cytosol)

7. Glycine betaine CoA C acetyltransferase (GLYBACT1r)
   CoA + 3 dehydrocarnitine coenzyme A <=> Acetyl-CoA + Glycine betaine coenzyme A  (cytosol)

8. Glycine betaine CoA thioesterase (GLYBCOAT)
   Glycine betaine coenzyme A + H2O => CoA + Glycine betaine + H+  (cytosol)

Genes: ECOR31_cds_0820, ECOR31_cds_3252, ECOR31_cds_0302, ECOR31_cds_0612